AGORA2 Sutterella wadsworthensis 3 1 45B: Terpenoid backbone biosynthesis
Organism: Sutterella wadsworthensis 3 1 45B
10 reactions and 5 genes.

reaction | equation | compartment | EC | gene rule | PMID
DXPS: 1-deoxy-D-xylulose 5-phosphate synthase | Glyceraldehyde 3-phosphate + H+ + Pyruvate -> CO2 + 1-deoxy-D-xylulose 5-phosphate | cytosol | 4.1.3.37 | 742821.3.1246.peg | -
DXPRIr: 1-deoxy-D-xylulose reductoisomerase, reversible | 1-deoxy-D-xylulose 5-phosphate + H+ + NADPH <-> 2-C-methyl-D-erythritol 4-phosphate + NADP+ | cytosol | 1.1.1.267 | 742821.3.peg.595 | -
MEPCT: 2-C-methyl-D-erythritol 4-phosphate cytidylyltransferase | 2-C-methyl-D-erythritol 4-phosphate + CTP + H+ -> 4-(cytidine 5-diphospho)-2-C-methyl-D-erythritol + Diphosphate | cytosol | 2.7.7.60 | - | -
CDPMEK: 4-(cytidine 5-diphospho)-2-C-methyl-D-erythritol kinase | 4-(cytidine 5-diphospho)-2-C-methyl-D-erythritol + ATP -> 2-phospho-4-(cytidine 5-diphospho)-2-C-methyl-D-erythritol + ADP + H+ | cytosol | 2.7.1.148 | 742821.3.peg.395 | -
MECDPS: 2-C-methyl-D-erythritol 2,4-cyclodiphosphate synthase | 2-phospho-4-(cytidine 5-diphospho)-2-C-methyl-D-erythritol -> 2-C-methyl-D-erythritol 2,4-cyclodiphosphate + CMP | cytosol | 4.6.1.12 | - | -
MECDPDH2: 2C-methyl-D-erythritol 2,4 cyclodiphosphate dehydratase | 2-C-methyl-D-erythritol 2,4-cyclodiphosphate + NADH -> 1-hydroxy-2-methyl-2-(E)-butenyl 4-diphosphate + H2O + NAD+ | cytosol | 1.17.7.1 | 742821.3.peg.1146 | -
DMPPS: 1-hydroxy-2-methyl-2-(E)-butenyl 4-diphosphate reductase (dmpp) | 1-hydroxy-2-methyl-2-(E)-butenyl 4-diphosphate + H+ + NADH -> Dimethylallyl diphosphate + H2O + NAD+ | cytosol | 1.17.1.2 | 742821.3.peg.1617 | -
DMPPS2r: 4-hydroxy-3-methylbut-2-enyl diphosphate reductase (NADP), reversible | 1-hydroxy-2-methyl-2-(E)-butenyl 4-diphosphate + H+ + NADPH <-> Dimethylallyl diphosphate + H2O + NADP+ | cytosol | 1.17.1.2 | 742821.3.peg.1617 | -
IPDPS: 1-hydroxy-2-methyl-2-(E)-butenyl 4-diphosphate reductase (ipdp) | 1-hydroxy-2-methyl-2-(E)-butenyl 4-diphosphate + H+ + NADH -> H2O + Isopentenyl diphosphate + NAD+ | cytosol | 1.17.1.2 | 742821.3.peg.1617 | -
IPDPS2: isopentenyl-diphosphateNAD(P)+ oxidoreductase | 1-hydroxy-2-methyl-2-(E)-butenyl 4-diphosphate + H+ + NADPH -> H2O + Isopentenyl diphosphate + NADP+ | cytosol | 1.17.1.2 | 742821.3.peg.1617 | -

Genes: 742821.3.peg.395, 742821.3.peg.1617, 742821.3.peg.595, 742821.3.1246.peg, 742821.3.peg.1146